Glycerophospholipid metabolism in Clostridium felsineum
Subsystem of 36839.0 (lanl/friendlyNets), a genome-scale metabolic model of Clostridium felsineum. It holds 6 reactions and 5 genes.
The model file names no subsystems; reactions are grouped by the subsystem or pathway that their identifiers have in BiGG, VMH, KEGG or MetaCyc, so a group may be only a fragment of its pathway.

reaction | equation | compartment | EC | gene rule | PMID
rxn00758_c0: sn-Glycero-3-phosphocholine glycerophosphohydrolase | Glycerophosphocholine + H2O → Choline + H+ + Glycerol-3-phosphate | cytosol | 3.1.4.2, 3.1.4.46 | WP_077851284.1 or WP_077833085.1 | -
rxn00612_c0: sn-Glycerol-3-phosphate:NADP+ 2-oxidoreductase | NADP + Glycerol-3-phosphate ⇌ NADPH + H+ + Glycerone-phosphate | cytosol | 1.1.1.94 | WP_077851604.1 | -
rxn00611_c0: sn-Glycerol-3-phosphate:NAD+ 2-oxidoreductase | NAD + Glycerol-3-phosphate ⇌ NADH + H+ + Glycerone-phosphate | cytosol | 1.1.1.8, 1.1.1.94 | WP_077851604.1 | -
rxn00621_c0: CTP:sn-glycerol-3-phosphate cytidylyltransferase | CTP + Glycerol-3-phosphate → PPi + CDPglycerol | cytosol | 2.7.7.39 | - | -
rxn01073_c0: sn-Glycero-3-phosphoethanolamine glycerophosphohydrolase | H2O + Glycerophosphoethanolamine → H+ + Glycerol-3-phosphate + Aminoethanol | cytosol | 3.1.4.2, 3.1.4.46 | WP_077851284.1 or WP_077833085.1 | -
rxn00539_c0: ethanolamine ammonia-lyase (acetaldehyde-forming) | Aminoethanol → NH3 + Acetaldehyde | cytosol | 4.3.1.7 | WP_077852220.1 or WP_077852221.1 | -

Genes: WP_077852220.1, WP_077852221.1, WP_077851604.1, WP_077851284.1, WP_077833085.1